PlantCoreMetabolism v1.3.0 (Toepfer-Lab/Anatomical_Constraints_C4): pentosephosphatepathway(non-oxidativebranch), Rubiscoshunt, pentosephosphatepathway(partial), formaldehydeassimilationIII(dihydroxyacetonecycle), Calvin-Benson-Basshamcycle
Organism: an organism or community that the file does not name
4 reactions.

- RIBULOSE-5P ⇌ XYLULOSE-5-PHOSPHATE in the plastid. RIBULP3EPIM-RXN:ribulose phosphate 3-epimerase (EC 5.1.3.1), no gene assigned.
- Glyceraldehyde3-phosphate + D-SEDOHEPTULOSE-7-P ⇌ XYLULOSE-5-PHOSPHATE + RIBOSE_5P in the plastid. 1TRANSKETO-RXN:Transketolase (EC 2.2.1.1), no gene assigned.
- XYLULOSE-5-PHOSPHATE + ERYTHROSE-4P ⇌ FRUCTOSE-6P + Glyceraldehyde3-phosphate in the plastid. 2TRANSKETO-RXN:Transketolase (EC 2.2.1.1), no gene assigned.
- RIBULOSE-5P ⇌ XYLULOSE-5-PHOSPHATE in the cytoplasm. RIBULP3EPIM-RXN:ribulose phosphate 3-epimerase (EC 5.1.3.1), no gene assigned.